Tetrahydrobiopterin metabolism in Helicobacter pylori Puno135
Subsystem of AGORA2 Helicobacter pylori Puno135, a genome-scale metabolic model of Helicobacter pylori Puno135, version 2.01. It holds 3 reactions and 3 genes.
Reactions are grouped by the subsystem they have in other AGORA2 strains.

reaction | equation | compartment | EC | gene rule | PMID
DHPR: 6, 7-Dihydropteridine Reductase | 6,7-dihydrobiopterin + H+ + NADH => NAD+ + 5,6,7,8-tetrahydrobiopterin | cytoplasm | 1.5.1.34 | HPPN135_RS03085 or HPPN135_RS04640 | -
GTPCI: GTP Cyclohydrolase I | GTP + H2O => 7,8-dihydroneopterin 3-triphosphate(4-) + Formate + H+ | cytoplasm | 3.5.4.16 | 1055529.4.910_1.peg | -
r0398: NADPH:6, 7-Dihydropteridine Oxidoreductase Ec:1.5.1.34 | 6,7-dihydrobiopterin + H+ + NADPH => NADP+ + 5,6,7,8-tetrahydrobiopterin | cytoplasm | - | HPPN135_RS03085 or HPPN135_RS04640 | -

Genes: HPPN135_RS03085, HPPN135_RS04640, 1055529.4.910_1.peg